Peptide metabolism in Mitsuokella jalaludinii DSM 13811
Subsystem of AGORA2 Mitsuokella jalaludinii DSM 13811, a genome-scale metabolic model of Mitsuokella jalaludinii DSM 13811, version 2.01. It holds 18 reactions and 4 genes.
Reactions are grouped by the subsystem they have in other AGORA2 strains.

reaction | equation | compartment | EC | gene rule | PMID
Hydrolysis of L-alanyl-L-aspartate | L-alanyl-L-aspartate + Water <=> L-alanine + L-aspartate | cytoplasm | 3.4.11.23 | g.241944.CDS.987 or g.241944.CDS.1658 or g.241944.CDS.291 or g.241944.CDS.1551 | -
Hydrolysis of L-alanyl-L-glutamine | L-alanyl-L-glutamine + Water <=> L-alanine + L-glutamine | cytoplasm | 3.4.11.23 | g.241944.CDS.987 or g.241944.CDS.1658 or g.241944.CDS.291 or g.241944.CDS.1551 | -
Hydrolysis of L-alanyl-L-glutamate | L-alanyl-L-glutamate + Water <=> L-alanine + L-glutamate | cytoplasm | 3.4.11.23 | g.241944.CDS.987 or g.241944.CDS.1658 or g.241944.CDS.291 or g.241944.CDS.1551 | -
Hydrolysis of L-alanylglycine | L-alanylglycine + Water <=> L-alanine + Glycine | cytoplasm | 3.4.11.23 | g.241944.CDS.987 or g.241944.CDS.1658 or g.241944.CDS.291 or g.241944.CDS.1551 | -
Hydrolysis of L-alanyl-L-histidine | L-alanyl-L-histidine + Water <=> L-alanine + L-histidine | cytoplasm | 3.4.11.23 | g.241944.CDS.987 or g.241944.CDS.1658 or g.241944.CDS.291 or g.241944.CDS.1551 | -
Hydrolysis of L-alanyl-L-leucine | L-alanyl-L-leucine + Water <=> L-alanine + L-leucine | cytoplasm | 3.4.11.23 | g.241944.CDS.987 or g.241944.CDS.1658 or g.241944.CDS.291 or g.241944.CDS.1551 | -
Hydrolysis of L-alanyl-L-threonine | L-alanyl-L-threonine + Water <=> L-alanine + L-threonine | cytoplasm | 3.4.11.23 | g.241944.CDS.987 or g.241944.CDS.1658 or g.241944.CDS.291 or g.241944.CDS.1551 | -
Hydrolysis of L-methionyl-L-alanine | Water + L-methionyl-L-alanine <=> L-alanine + L-methionine | cytoplasm | 3.4.11.23 | g.241944.CDS.987 or g.241944.CDS.1658 or g.241944.CDS.291 or g.241944.CDS.1551 | -
Hydrolysis of Glycyl-L-methionine | Glycyl-L-methionine + Water <=> Glycine + L-methionine | cytoplasm | 3.4.11.23 | g.241944.CDS.987 or g.241944.CDS.1658 or g.241944.CDS.291 or g.241944.CDS.1551 | -
Hydrolysis of Glycyl-L-asparagine | Glycyl-L-asparagine + Water <=> L-asparagine + Glycine | cytoplasm | 3.4.11.23 | g.241944.CDS.987 or g.241944.CDS.1658 or g.241944.CDS.291 or g.241944.CDS.1551 | -
Hydrolysis of Glycyl-L-aspartate | Glycyl-L-aspartate + Water <=> L-aspartate + Glycine | cytoplasm | 3.4.11.23 | g.241944.CDS.987 or g.241944.CDS.1658 or g.241944.CDS.291 or g.241944.CDS.1551 | -
Hydrolysis of Glycyl-L-glutamine | Glycyl-L-glutamine + Water <=> L-glutamine + Glycine | cytoplasm | 3.4.11.23 | g.241944.CDS.987 or g.241944.CDS.1658 or g.241944.CDS.291 or g.241944.CDS.1551 | -
Hydrolysis of Glycyl-L-glutamate | Glycyl-L-glutamate + Water <=> L-glutamate + Glycine | cytoplasm | 3.4.11.23 | g.241944.CDS.987 or g.241944.CDS.1658 or g.241944.CDS.291 or g.241944.CDS.1551 | -
Hydrolysis of Glycylleucine | Glycylleucine + Water <=> Glycine + L-leucine | cytoplasm | 3.4.11.2 | g.241944.CDS.987 or g.241944.CDS.1658 or g.241944.CDS.291 or g.241944.CDS.1551 | -
Hydrolysis of Glycylphenylalanine | Glycylphenylalanine + Water <=> Glycine + L-phenylalanine | cytoplasm | 3.4.11.2 | g.241944.CDS.987 or g.241944.CDS.1658 or g.241944.CDS.291 or g.241944.CDS.1551 | -
Hydrolysis of Prolylglycine | Glycylproline + Water <=> Glycine + L-proline | cytoplasm | 3.4.13.18 | g.241944.CDS.987 or g.241944.CDS.1658 or g.241944.CDS.291 or g.241944.CDS.1551 | -
Hydrolysis of Glycyl-L-tyrosine | Glycyl-L-tyrosine + Water <=> Glycine + L-tyrosine | cytoplasm | 3.4.11.23 | g.241944.CDS.987 or g.241944.CDS.1658 or g.241944.CDS.291 or g.241944.CDS.1551 | -
Gly-Cys aminopeptidase | Gly-Cys + Water => L-cysteine + Glycine | cytoplasm | - | g.241944.CDS.987 or g.241944.CDS.1658 or g.241944.CDS.291 or g.241944.CDS.1551 | -